Keratan sulfate degradation in Homo sapiens
Subsystem of blankName (saracardoso/Metabolic_Models), a genome-scale metabolic model of Homo sapiens. It holds 76 reactions and 13 genes.

1. MAR07373, EC 3.2.1.51
   H2O + keratan sulfate I -> 6-deoxy-L-galactose + keratan sulfate I, degradation product 1  (extracellular)
   Genes: FUCA2 or FUCA1
   MetaNetX MNXR99685

2. MAR07375, EC 3.2.1.51
   H2O + keratan sulfate I -> 6-deoxy-L-galactose + keratan sulfate I, degradation product 1  (lysosome)
   Genes: FUCA2 or FUCA1
   MetaNetX MNXR99685

3. MAR07376, EC 3.5.1.26
   H2O + keratan sulfate I, degradation product 1 -> [protein]-L-asparagine + keratan sulfate I, degradation product 2  (lysosome)
   Genes: AGA
   MetaNetX MNXR100044

4. MAR07377, EC 3.2.1.96
   H2O + keratan sulfate I, degradation product 2 -> keratan sulfate I, degradation product 3 + N-acetylglucosamine  (lysosome)
   Genes: ENGASE
   MetaNetX MNXR97921

5. MAR07378, EC 3.1.6.4, 3.2.1.18, 3.2.1.23, 3.4.16.5
   H2O + keratan sulfate I, degradation product 3 -> keratan sulfate I, degradation product 4 + N-acetylneuraminate  (lysosome)
   Genes: CTSA and GALNS and GLB1 and NEU1
   MetaNetX MNXR104386

6. MAR07379, EC 3.1.6.4, 3.2.1.18, 3.2.1.23, 3.4.16.5
   H2O + keratan sulfate I, degradation product 4 -> H+ + keratan sulfate I, degradation product 5 + sulfate  (lysosome)
   Genes: CTSA and GALNS and GLB1 and NEU1
   MetaNetX MNXR104209

7. MAR07380, EC 3.1.6.4, 3.2.1.18, 3.2.1.23, 3.4.16.5
   2 H2O + keratan sulfate I, degradation product 5 -> 2 galactose + keratan sulfate I, degradation product 6  (lysosome)
   Genes: CTSA and GALNS and GLB1 and NEU1
   MetaNetX MNXR99946

8. MAR07381, EC 3.1.6.14
   H2O + keratan sulfate I, degradation product 6 -> H+ + keratan sulfate I, degradation product 7 + sulfate  (lysosome)
   Genes: GNS
   MetaNetX MNXR104210

9. MAR07383, EC 3.2.1.52
   2 H2O + keratan sulfate I, degradation product 7 -> keratan sulfate I, degradation product 8 + 2 N-acetylglucosamine  (lysosome)
   Genes: HEXB or HEXD or HEXA
   MetaNetX MNXR101809

10. MAR07384, EC 3.1.6.4, 3.2.1.18, 3.2.1.23, 3.4.16.5
   H2O + keratan sulfate I, degradation product 8 -> galactose + keratan sulfate I, degradation product 9  (lysosome)
   Genes: CTSA and GALNS and GLB1 and NEU1
   MetaNetX MNXR99947

11. MAR07385, EC 3.1.6.14
   H2O + keratan sulfate I, degradation product 9 -> H+ + keratan sulfate I, degradation product 10 + sulfate  (lysosome)
   Genes: GNS
   MetaNetX MNXR104211

12. MAR07386, EC 3.2.1.52
   H2O + keratan sulfate I, degradation product 10 -> keratan sulfate I, degradation product 11 + N-acetylglucosamine  (lysosome)
   Genes: HEXB or HEXD or HEXA
   MetaNetX MNXR101810

13. MAR07388, EC 3.1.6.4, 3.2.1.18, 3.2.1.23, 3.4.16.5
   H2O + keratan sulfate I, degradation product 11 -> galactose + keratan sulfate I, degradation product 12  (lysosome)
   Genes: CTSA and GALNS and GLB1 and NEU1
   MetaNetX MNXR99948

14. MAR07389, EC 3.1.6.14
   H2O + keratan sulfate I, degradation product 12 -> H+ + keratan sulfate I, degradation product 13 + sulfate  (lysosome)
   Genes: GNS
   MetaNetX MNXR104212

15. MAR07390, EC 3.2.1.52
   H2O + keratan sulfate I, degradation product 13 -> keratan sulfate I, degradation product 14 + N-acetylglucosamine  (lysosome)
   Genes: HEXB or HEXD or HEXA
   MetaNetX MNXR101811

16. MAR07392, EC 3.1.6.4, 3.2.1.18, 3.2.1.23, 3.4.16.5
   H2O + keratan sulfate I, degradation product 14 -> galactose + keratan sulfate I, degradation product 15  (lysosome)
   Genes: CTSA and GALNS and GLB1 and NEU1
   MetaNetX MNXR99949

17. MAR07393, EC 3.1.6.14
   H2O + keratan sulfate I, degradation product 15 -> H+ + keratan sulfate I, degradation product 16 + sulfate  (lysosome)
   Genes: GNS
   MetaNetX MNXR104213

18. MAR07394, EC 3.2.1.52
   H2O + keratan sulfate I, degradation product 16 -> keratan sulfate I, degradation product 17 + N-acetylglucosamine  (lysosome)
   Genes: HEXB or HEXD or HEXA
   MetaNetX MNXR101812

19. MAR07396, EC 3.1.6.4, 3.2.1.18, 3.2.1.23, 3.4.16.5
   H2O + keratan sulfate I, degradation product 17 -> galactose + keratan sulfate I, degradation product 18  (lysosome)
   Genes: CTSA and GALNS and GLB1 and NEU1
   MetaNetX MNXR99950

20. MAR07397, EC 3.1.6.14
   H2O + keratan sulfate I, degradation product 18 -> H+ + keratan sulfate I, degradation product 19 + sulfate  (lysosome)
   Genes: GNS
   MetaNetX MNXR104214

21. MAR07399, EC 3.2.1.52
   H2O + keratan sulfate I, degradation product 19 -> keratan sulfate I, degradation product 20 + N-acetylglucosamine  (lysosome)
   Genes: HEXB or HEXD or HEXA
   MetaNetX MNXR101813

22. MAR07400, EC 3.1.6.4, 3.2.1.18, 3.2.1.23, 3.4.16.5
   H2O + keratan sulfate I, degradation product 20 -> galactose + keratan sulfate I, degradation product 21  (lysosome)
   Genes: CTSA and GALNS and GLB1 and NEU1
   MetaNetX MNXR99951

23. MAR07401, EC 3.1.6.14
   H2O + keratan sulfate I, degradation product 21 -> H+ + keratan sulfate I, degradation product 22 + sulfate  (lysosome)
   Genes: GNS
   MetaNetX MNXR104215

24. MAR07402, EC 3.2.1.52
   H2O + keratan sulfate I, degradation product 22 -> keratan sulfate I, degradation product 23 + N-acetylglucosamine  (lysosome)
   Genes: HEXB or HEXD or HEXA
   MetaNetX MNXR101814

25. MAR07404, EC 3.1.6.4, 3.2.1.18, 3.2.1.23, 3.4.16.5
   H2O + keratan sulfate I, degradation product 23 -> galactose + keratan sulfate I, degradation product 24  (lysosome)
   Genes: CTSA and GALNS and GLB1 and NEU1
   MetaNetX MNXR99952

26. MAR07405, EC 3.1.6.14
   H2O + keratan sulfate I, degradation product 24 -> H+ + keratan sulfate I, degradation product 25 + sulfate  (lysosome)
   Genes: GNS
   MetaNetX MNXR104216

27. MAR07406, EC 3.2.1.52
   H2O + keratan sulfate I, degradation product 25 -> keratan sulfate I, degradation product 26 + N-acetylglucosamine  (lysosome)
   Genes: HEXB or HEXD or HEXA
   MetaNetX MNXR101815

28. MAR07408, EC 3.1.6.4, 3.2.1.18, 3.2.1.23, 3.4.16.5
   H2O + keratan sulfate I, degradation product 26 -> galactose + keratan sulfate I, degradation product 27  (lysosome)
   Genes: CTSA and GALNS and GLB1 and NEU1
   MetaNetX MNXR99934

29. MAR07409, EC 3.1.6.14
   H2O + keratan sulfate I, degradation product 27 -> H+ + keratan sulfate I, degradation product 28 + sulfate  (lysosome)
   Genes: GNS
   MetaNetX MNXR104217

30. MAR07410, EC 3.2.1.52
   H2O + keratan sulfate I, degradation product 28 -> keratan sulfate I, degradation product 29 + N-acetylglucosamine  (lysosome)
   Genes: HEXB or HEXD or HEXA
   MetaNetX MNXR101816

31. MAR07412, EC 3.1.6.4, 3.2.1.18, 3.2.1.23, 3.4.16.5
   H2O + keratan sulfate I, degradation product 29 -> galactose + keratan sulfate I, degradation product 30  (lysosome)
   Genes: CTSA and GALNS and GLB1 and NEU1
   MetaNetX MNXR99935

32. MAR07413, EC 3.1.6.14
   H2O + keratan sulfate I, degradation product 30 -> H+ + keratan sulfate I, degradation product 31 + sulfate  (lysosome)
   Genes: GNS
   MetaNetX MNXR104218

33. MAR07414, EC 3.2.1.52
   H2O + keratan sulfate I, degradation product 31 -> keratan sulfate I, degradation product 32 + N-acetylglucosamine  (lysosome)
   Genes: HEXB or HEXD or HEXA
   MetaNetX MNXR101817

34. MAR07416, EC 3.1.6.4, 3.2.1.18, 3.2.1.23, 3.4.16.5
   H2O + keratan sulfate I, degradation product 32 -> galactose + keratan sulfate I, degradation product 33  (lysosome)
   Genes: CTSA and GALNS and GLB1 and NEU1
   MetaNetX MNXR99936

35. MAR07417, EC 3.1.6.14
   H2O + keratan sulfate I, degradation product 33 -> H+ + keratan sulfate I, degradation product 34 + sulfate  (lysosome)
   Genes: GNS
   MetaNetX MNXR104220

36. MAR07419, EC 3.2.1.52
   H2O + keratan sulfate I, degradation product 34 -> keratan sulfate I, degradation product 35 + N-acetylglucosamine  (lysosome)
   Genes: HEXB or HEXD or HEXA
   MetaNetX MNXR101818

37. MAR07420, EC 3.1.6.4, 3.2.1.18, 3.2.1.23, 3.4.16.5
   H2O + keratan sulfate I, degradation product 35 -> galactose + keratan sulfate I, degradation product 36  (lysosome)
   Genes: CTSA and GALNS and GLB1 and NEU1
   MetaNetX MNXR99937

38. MAR07421, EC 3.1.6.14
   H2O + keratan sulfate I, degradation product 36 -> H+ + keratan sulfate I, degradation product 37 + sulfate  (lysosome)
   Genes: GNS
   MetaNetX MNXR104221

39. MAR07422, EC 3.2.1.52
   H2O + keratan sulfate I, degradation product 37 -> keratan sulfate I, degradation product 38 + N-acetylglucosamine  (lysosome)
   Genes: HEXB or HEXD or HEXA
   MetaNetX MNXR101820

40. MAR07424, EC 3.1.6.4, 3.2.1.18, 3.2.1.23, 3.4.16.5
   H2O + keratan sulfate I, degradation product 38 -> galactose + keratan sulfate I, degradation product 39  (lysosome)
   Genes: CTSA and GALNS and GLB1 and NEU1
   MetaNetX MNXR99938

41. MAR07425, EC 3.2.1.52
   H2O + keratan sulfate I, degradation product 39 -> keratan sulfate I, degradation product 40 + N-acetylglucosamine  (lysosome)
   Genes: HEXB or HEXD or HEXA
   MetaNetX MNXR101821

42. MAR07426, EC 3.1.6.4, 3.2.1.18, 3.2.1.23, 3.4.16.5
   H2O + keratan sulfate I, degradation product 40 -> galactose + keratan sulfate I, degradation product 41  (lysosome)
   Genes: CTSA and GALNS and GLB1 and NEU1
   MetaNetX MNXR99939

43. MAR07427, EC 3.2.1.52
   H2O + keratan sulfate I, degradation product 41 -> (alpha-D-mannosyl)2-beta-D-mannosyl-N-acetylglucosamine + N-acetylglucosamine  (lysosome)
   Genes: HEXB or HEXD or HEXA
   MetaNetX MNXR101822

44. MAR07423, EC 3.2.1.52
   2 H2O + keratan sulfate I, degradation product 36 -> H+ + keratan sulfate I, degradation product 38 + N-acetylglucosamine + sulfate  (lysosome)
   Genes: HEXB or HEXD or HEXA
   MetaNetX MNXR101845

45. MAR07418, EC 3.2.1.52
   2 H2O + keratan sulfate I, degradation product 33 -> H+ + keratan sulfate I, degradation product 35 + N-acetylglucosamine + sulfate  (lysosome)
   Genes: HEXB or HEXD or HEXA
   MetaNetX MNXR101844

46. MAR07415, EC 3.2.1.52
   2 H2O + keratan sulfate I, degradation product 30 -> H+ + keratan sulfate I, degradation product 32 + N-acetylglucosamine + sulfate  (lysosome)
   Genes: HEXB or HEXD or HEXA
   MetaNetX MNXR101843

47. MAR07411, EC 3.2.1.52
   2 H2O + keratan sulfate I, degradation product 27 -> H+ + keratan sulfate I, degradation product 29 + N-acetylglucosamine + sulfate  (lysosome)
   Genes: HEXB or HEXD or HEXA
   MetaNetX MNXR101842

48. MAR07407, EC 3.2.1.52
   2 H2O + keratan sulfate I, degradation product 24 -> H+ + keratan sulfate I, degradation product 26 + N-acetylglucosamine + sulfate  (lysosome)
   Genes: HEXB or HEXD or HEXA
   MetaNetX MNXR101841

49. MAR07403, EC 3.2.1.52
   2 H2O + keratan sulfate I, degradation product 21 -> H+ + keratan sulfate I, degradation product 23 + N-acetylglucosamine + sulfate  (lysosome)
   Genes: HEXB or HEXD or HEXA
   MetaNetX MNXR101840

50. MAR07398, EC 3.2.1.52
   2 H2O + keratan sulfate I, degradation product 18 -> H+ + keratan sulfate I, degradation product 20 + N-acetylglucosamine + sulfate  (lysosome)
   Genes: HEXB or HEXD or HEXA
   MetaNetX MNXR101839

51. MAR07395, EC 3.2.1.52
   2 H2O + keratan sulfate I, degradation product 15 -> H+ + keratan sulfate I, degradation product 17 + N-acetylglucosamine + sulfate  (lysosome)
   Genes: HEXB or HEXD or HEXA
   MetaNetX MNXR101838

52. MAR07391, EC 3.2.1.52
   2 H2O + keratan sulfate I, degradation product 12 -> H+ + keratan sulfate I, degradation product 14 + N-acetylglucosamine + sulfate  (lysosome)
   Genes: HEXB or HEXD or HEXA
   MetaNetX MNXR101837

53. MAR07387, EC 3.2.1.52
   2 H2O + keratan sulfate I, degradation product 9 -> H+ + keratan sulfate I, degradation product 11 + N-acetylglucosamine + sulfate  (lysosome)
   Genes: HEXB or HEXD or HEXA
   MetaNetX MNXR101836

54. MAR07382, EC 3.2.1.52
   3 H2O + keratan sulfate I, degradation product 6 -> H+ + keratan sulfate I, degradation product 8 + 2 N-acetylglucosamine + sulfate  (lysosome)
   Genes: HEXB or HEXD or HEXA
   MetaNetX MNXR101857

55. MAR07455, EC 3.1.6.4, 3.2.1.18, 3.2.1.23, 3.4.16.5
   H2O + keratan sulfate II (core 2-linked) -> keratan sulfate II (core 2-linked), degradation product 1 + N-acetylneuraminate  (lysosome)
   Genes: CTSA and GALNS and GLB1 and NEU1
   MetaNetX MNXR104387

56. MAR07456, EC 3.1.6.4, 3.2.1.18, 3.2.1.23, 3.4.16.5
   H2O + keratan sulfate II (core 2-linked), degradation product 1 -> H+ + keratan sulfate II (core 2-linked), degradation product 2 + sulfate  (lysosome)
   Genes: CTSA and GALNS and GLB1 and NEU1
   MetaNetX MNXR104222

57. MAR07457, EC 3.1.6.4, 3.2.1.18, 3.2.1.23, 3.4.16.5
   2 H2O + keratan sulfate II (core 2-linked), degradation product 2 -> 2 galactose + keratan sulfate II (core 2-linked), degradation product 3  (lysosome)
   Genes: CTSA and GALNS and GLB1 and NEU1
   MetaNetX MNXR99940

58. MAR07458, EC 3.1.6.14
   H2O + keratan sulfate II (core 2-linked), degradation product 3 -> H+ + keratan sulfate II (core 2-linked), degradation product 4 + sulfate  (lysosome)
   Genes: GNS
   MetaNetX MNXR104223

59. MAR07460, EC 3.2.1.52
   H2O + keratan sulfate II (core 2-linked), degradation product 4 -> keratan sulfate II (core 2-linked), degradation product 5 + N-acetylglucosamine  (lysosome)
   Genes: HEXB or HEXD or HEXA
   MetaNetX MNXR101823

60. MAR07461, EC 3.1.6.4, 3.2.1.18, 3.2.1.23, 3.4.16.5
   H2O + keratan sulfate II (core 2-linked), degradation product 5 -> galactose + keratan sulfate II (core 2-linked), degradation product 6  (lysosome)
   Genes: CTSA and GALNS and GLB1 and NEU1
   MetaNetX MNXR99941

61. MAR07462, EC 3.2.1.52
   2 H2O + keratan sulfate II (core 2-linked), degradation product 6 -> H+ + keratan sulfate II (core 2-linked), degradation product 8 + N-acetylglucosamine + sulfate  (lysosome)
   Genes: HEXB or HEXD or HEXA
   MetaNetX MNXR101848

62. MAR07465, EC 3.1.6.4, 3.2.1.18, 3.2.1.23, 3.4.16.5
   H2O + keratan sulfate II (core 2-linked), degradation product 8 -> galactose + keratan sulfate II (core 2-linked), degradation product 9  (lysosome)
   Genes: CTSA and GALNS and GLB1 and NEU1
   MetaNetX MNXR99942

63. MAR07466, EC 3.2.1.52
   H2O + keratan sulfate II (core 2-linked), degradation product 9 -> F1alpha + N-acetylglucosamine  (lysosome)
   Genes: HEXB or HEXD or HEXA
   MetaNetX MNXR101825

64. MAR07467, EC 3.1.6.4, 3.2.1.18, 3.2.1.23, 3.4.16.5
   F1alpha + H2O -> core 6 + galactose  (lysosome)
   Genes: CTSA and GALNS and GLB1 and NEU1
   MetaNetX MNXR99943

65. MAR07468
   core 6 + H2O -> N-acetylglucosamine + Tn-antigen  (lysosome)
   MetaNetX MNXR101903

66. MAR07469, EC 3.2.1.49
   H+ + Tn-antigen + UDP -> [protein]-L-serine + UDP-N-acetyl-D-galactosamine  (lysosome)
   Genes: NAGA
   MetaNetX MNXR100001

67. N-Acetylgalactosaminidase, Alpha-, EC 3.2.1.49
   H+ + Tn-antigen + UDP -> UDP-N-acetyl-D-galactosamine + Protein-Linked Serine Or Threonine Residue (O-Glycosylation Site)  (lysosome)
   Genes: NAGA
   Evidence: PMID 2174888, 2551294
   MetaNetX MNXR100001

68. MAR07463, EC 3.1.6.14
   H2O + keratan sulfate II (core 2-linked), degradation product 6 -> H+ + keratan sulfate II (core 2-linked), degradation product 7 + sulfate  (lysosome)
   Genes: GNS
   MetaNetX MNXR104224

69. MAR07464, EC 3.2.1.52
   H2O + keratan sulfate II (core 2-linked), degradation product 7 -> keratan sulfate II (core 2-linked), degradation product 8 + N-acetylglucosamine  (lysosome)
   Genes: HEXB or HEXD or HEXA
   MetaNetX MNXR101824

70. MAR07459, EC 3.2.1.52
   2 H2O + keratan sulfate II (core 2-linked), degradation product 3 -> H+ + keratan sulfate II (core 2-linked), degradation product 5 + N-acetylglucosamine + sulfate  (lysosome)
   Genes: HEXB or HEXD or HEXA
   MetaNetX MNXR101847

71. MAR07484, EC 3.1.6.4, 3.2.1.18, 3.2.1.23, 3.4.16.5
   H2O + keratan sulfate II (core 4-linked) -> keratan sulfate II (core 4-linked), degradation product 1 + N-acetylneuraminate  (lysosome)
   Genes: CTSA and GALNS and GLB1 and NEU1
   MetaNetX MNXR104388

72. MAR07485, EC 3.1.6.4, 3.2.1.18, 3.2.1.23, 3.4.16.5
   H2O + keratan sulfate II (core 4-linked), degradation product 1 -> H+ + keratan sulfate II (core 4-linked), degradation product 2 + sulfate  (lysosome)
   Genes: CTSA and GALNS and GLB1 and NEU1
   MetaNetX MNXR104225

73. MAR07486, EC 3.1.6.4, 3.2.1.18, 3.2.1.23, 3.4.16.5
   2 H2O + keratan sulfate II (core 4-linked), degradation product 2 -> 2 galactose + keratan sulfate II (core 4-linked), degradation product 3  (lysosome)
   Genes: CTSA and GALNS and GLB1 and NEU1
   MetaNetX MNXR99945

74. MAR07487, EC 3.1.6.14
   H2O + keratan sulfate II (core 4-linked), degradation product 3 -> H+ + keratan sulfate II (core 4-linked), degradation product 4 + sulfate  (lysosome)
   Genes: GNS
   MetaNetX MNXR104226

75. MAR07489, EC 3.2.1.52
   2 H2O + keratan sulfate II (core 4-linked), degradation product 4 -> keratan sulfate II (core 2-linked), degradation product 5 + 2 N-acetylglucosamine  (lysosome)
   Genes: HEXB or HEXD or HEXA
   MetaNetX MNXR101826

76. MAR07488, EC 3.2.1.52
   3 H2O + keratan sulfate II (core 4-linked), degradation product 3 -> H+ + keratan sulfate II (core 2-linked), degradation product 5 + 2 N-acetylglucosamine + sulfate  (lysosome)
   Genes: HEXB or HEXD or HEXA
   MetaNetX MNXR101849

Genes: FUCA2, FUCA1, AGA, ENGASE, CTSA, GALNS, GLB1, NEU1, GNS, HEXB, HEXD, HEXA, NAGA